One subsystem of AGORA2 Enterococcus faecalis T21, a genome-scale metabolic model of Enterococcus faecalis T21, version 2.01: 18 reactions and 2 genes.

- L-alanyl-L-aspartate + H2O ⇌ L-alanine + L-aspartate in the cytosol. Hydrolysis of L-alanyl-L-aspartate (EC 3.4.11.23), encoded by UMW_RS13260 or UMW_RS07955.
- L-alanyl-L-glutamine + H2O ⇌ L-alanine + L-glutamine in the cytosol. Hydrolysis of L-alanyl-L-glutamine (EC 3.4.11.23), encoded by UMW_RS13260 or UMW_RS07955.
- L-alanyl-L-glutamate + H2O ⇌ L-alanine + L-glutamate in the cytosol. Hydrolysis of L-alanyl-L-glutamate (EC 3.4.11.23), encoded by UMW_RS13260 or UMW_RS07955.
- L-alanylglycine + H2O ⇌ L-alanine + Glycine in the cytosol. Hydrolysis of L-alanylglycine (EC 3.4.11.23), encoded by UMW_RS13260 or UMW_RS07955.
- L-alanyl-L-histidine + H2O ⇌ L-alanine + L-histidine in the cytosol. Hydrolysis of L-alanyl-L-histidine (EC 3.4.11.23), encoded by UMW_RS13260 or UMW_RS07955.
- L-alanyl-L-leucine + H2O ⇌ L-alanine + L-leucine in the cytosol. Hydrolysis of L-alanyl-L-leucine (EC 3.4.11.23), encoded by UMW_RS13260 or UMW_RS07955.
- L-alanyl-L-threonine + H2O ⇌ L-alanine + L-threonine in the cytosol. Hydrolysis of L-alanyl-L-threonine (EC 3.4.11.23), encoded by UMW_RS13260 or UMW_RS07955.
- H2O + L-methionyl-L-alanine ⇌ L-alanine + L-methionine in the cytosol. Hydrolysis of L-methionyl-L-alanine (EC 3.4.11.23), encoded by UMW_RS13260 or UMW_RS07955.
- Glycyl-L-methionine + H2O ⇌ Glycine + L-methionine in the cytosol. Hydrolysis of Glycyl-L-methionine (EC 3.4.11.23), encoded by UMW_RS13260 or UMW_RS07955.
- Glycyl-L-asparagine + H2O ⇌ L-asparagine + Glycine in the cytosol. Hydrolysis of Glycyl-L-asparagine (EC 3.4.11.23), encoded by UMW_RS13260 or UMW_RS07955.
- Glycyl-L-aspartate + H2O ⇌ L-aspartate + Glycine in the cytosol. Hydrolysis of Glycyl-L-aspartate (EC 3.4.11.23), encoded by UMW_RS13260 or UMW_RS07955.
- Glycyl-L-glutamine + H2O ⇌ L-glutamine + Glycine in the cytosol. Hydrolysis of Glycyl-L-glutamine (EC 3.4.11.23), encoded by UMW_RS13260 or UMW_RS07955.
- Glycyl-L-glutamate + H2O ⇌ L-glutamate + Glycine in the cytosol. Hydrolysis of Glycyl-L-glutamate (EC 3.4.11.23), encoded by UMW_RS13260 or UMW_RS07955.
- Glycylleucine + H2O ⇌ Glycine + L-leucine in the cytosol. Hydrolysis of Glycylleucine (EC 3.4.11.2), encoded by UMW_RS13260 or UMW_RS07955.
- Glycylphenylalanine + H2O ⇌ Glycine + L-phenylalanine in the cytosol. Hydrolysis of Glycylphenylalanine (EC 3.4.11.2), encoded by UMW_RS13260 or UMW_RS07955.
- Glycylproline + H2O ⇌ Glycine + L-proline in the cytosol. Hydrolysis of Prolylglycine (EC 3.4.13.18), encoded by UMW_RS13260 or UMW_RS07955.
- Glycyl-L-tyrosine + H2O ⇌ Glycine + L-tyrosine in the cytosol. Hydrolysis of Glycyl-L-tyrosine (EC 3.4.11.23), encoded by UMW_RS13260 or UMW_RS07955.
- Gly-Cys + H2O → L-cysteine + Glycine in the cytosol. Gly-Cys aminopeptidase, encoded by UMW_RS13260 or UMW_RS07955.

Subsystem: Peptide metabolism